AGORA2 Escherichia coli NA114: Reactions with no subsystem
Organism: Escherichia coli NA114
39 reactions and 18 genes.

1. ATP synthase (four protons for one ATP), periplasmatic
   ADP [cytosol] + 4 H+ [periplasm] + phosphate [cytosol] → ATP [cytosol] + H2O [cytosol] + 3 H+ [cytosol]

2. cytochrome oxidase bd (ubiquinol-8: 2 protons), periplasmatic
   2 H+ [cytosol] + 0.5 O2 [cytosol] + Ubiquinol-8 [cytosol] → H2O [cytosol] + 2 H+ [periplasm] + Ubiquinone-8 [cytosol]

3. formate dehydrogenase (quinone-8: 2 protons), periplasmatic
   Formate [cytosol] + 3 H+ [cytosol] + Ubiquinone-8 [cytosol] → CO2 [cytosol] + 2 H+ [periplasm] + Ubiquinol-8 [cytosol]

4. FMNH2-dependent monooxygenase, EC 1.14.14.5
   Reduced FMN + Isethionic acid + O2 → FMN + glycolaldehyde + H2O + H+ + Sulfite  (cytosol)
   Genes: WP_000055987.1 or ECNA114_RS08640
   MetaNetX MNXR82815

5. FMNH2-dependent monooxygenase (methanesulfonate), EC 1.14.14.34, 1.14.14.5, 1.14.14.
   Reduced FMN + methanesulfonate + O2 → formaldehyde + FMN + H2O + H+ + Sulfite  (cytosol)
   Genes: WP_000055987.1 or ECNA114_RS08640
   MetaNetX MNXR82816

6. FMNH2-dependent monooxygenase (ethanesulfonate)
   ethanesulfonate + Reduced FMN + O2 → Acetaldehyde + FMN + H2O + H+ + Sulfite  (cytosol)
   Genes: ECNA114_RS08640 or WP_000055987.1
   MetaNetX MNXR82817

7. FMNH2-dependent monooxygenase (butanesulfonate), EC 1.14.14.5
   butanesulfonate + Reduced FMN + O2 → Butanal + FMN + H2O + H+ + Sulfite  (cytosol)
   Genes: WP_000055987.1 or ECNA114_RS08640
   MetaNetX MNXR82818

8. FMN-dependent monooxygenase (hexanesulfonate)
   Reduced FMN + hexanesulfonate + O2 → FMN + H2O + H+ + hexanal + Sulfite  (cytosol)
   Genes: WP_000055987.1 or ECNA114_RS08640
   MetaNetX MNXR94327

9. FMNH2-dependent monooxygenase (sulfoacetate)
   Reduced FMN + O2 + sulfoacetate → FMN + glyoxylate + H2O + H+ + Sulfite  (cytosol)
   Genes: ECNA114_RS08640 or WP_000055987.1
   MetaNetX MNXR82820

10. Fe2 NAD oxidoreductase
   2 Fe2+ + H+ + NAD+ ⇌ 2 Fe3+ + NADH  (cytosol)
   Genes: ECNA114_RS00490
   MetaNetX MNXR7459

11. bio1
   0.0030965 10-Formyltetrahydrofolate + 0.0030965 2-Demethylmenaquinone 8 + 0.0030965 5-Methyltetrahydrofolate + 0.0030965 acyl carrier protein + 0.025011 Peptidoglycan polymer (n subunits) + 0.0030965 Adenosylcobalamin + 0.42793 L-alanine + 0.0030965 S-Adenosyl-L-methionine + 0.2467 L-arginine + 0.20083 L-asparagine + 0.20083 L-aspartate + 40.1102 ATP + 0.0030965 calcium(2+) + 0.0030965 Chloride + 0.010648 cardiolipin (tetraoctadecanoyl, n-C18:0) + 0.010648 cardiolipin (14-methyl-hexadecanoyl, anteiso-C17) + 0.010648 cardiolipin (15-methyl-hexadecanoyl, iso-C17) + 0.0030965 CoA + 0.0030965 Co2+ + 0.025011 core oligosaccharide lipid A + 0.084104 CTP + 0.0030965 Cu2+ + 0.076147 L-cysteine + 0.015764 dATP + 0.016277 dCTP + 0.016277 dGTP + DNA replication + 0.02504 dTDP-L-rhamnose + 0.015764 dTTP + 0.0030965 FAD + 0.0030965 Fe2+ + 0.0030965 Fe3+ + 0.21909 L-glutamine + 0.21909 L-glutamate + 0.50987 Glycine + 0.0030965 Reduced glutathione + 0.13541 GTP + 35.5403 H2O + 0.079264 L-histidine + 0.2418 L-isoleucine + 0.0030965 potassium + 0.02504 KDO(2)-lipid IV(A) with laurate + 0.37539 L-leucine + 0.28544 L-lysine + 0.1278 L-methionine + 0.0030965 magnesium + 0.0030965 Mn2+ + 0.0030965 Menaquinone 8 + 0.0030965 NAD+ + 0.0030965 NADP+ + 0.010648 phosphatidylethanolamine (dioctadecanoyl, n-C18:0) + 0.010648 Phosphatidylethanolamine (14-methyl-hexadecanoyl, anteiso-C17) + 0.010648 Phosphatidylethanolamine (15-methyl-hexadecanoyl, iso-C17) + 0.010648 Phosphatidylglycerol (dioctadecanoyl, n-C18:0) + 0.010648 Phosphatidylglycerol (14-methyl-hexadecanoyl, anteiso-C17) + 0.010648 Phosphatidylglycerol (15-methyl-hexadecanoyl, iso-C17) + 0.15452 L-phenylalanine + 0.0030965 Protoheme + 0.18435 L-proline + Protein biosynthesis + 0.0030965 Putrescine + 0.0030965 Pyridoxal 5-phosphate + 0.0030965 Ubiquinone-8 + 0.0030965 Riboflavin + RNA transcription + 0.17946 L-serine + 0.0030965 Siroheme + 0.0030965 sulfate + 0.0030965 Spermidine + 0.0030965 5,6,7,8-Tetrahydrofolate + 0.0030965 Thiamine diphosphate + 0.21107 L-threonine + 0.047202 L-tryptophan + 0.12068 L-tyrosine + 0.025011 Undecaprenyl diphosphate + 0.090832 UTP + 0.35223 L-valine + 0.0030965 Zinc → 0.025011 Peptidoglycan polymer (n-1 subunits) + 40 ADP + 0.0030965 apoprotein + Produced biomass + 0.0030965 Cobinamide + 0.0030965 5,6-Dimethylbenzimidazole + 40 H+ + 39.9969 phosphate + 0.4846 Diphosphate  (cytosol)

12. flavin reductase (NAD), EC 1.5.1.36, 1.5.1.41
   H+ + NADH + Riboflavin → NAD+ + Reduced riboflavin  (cytosol)
   Genes: ECNA114_RS01910
   MetaNetX MNXR82867

13. frdo, EC 1.18.1.2
   Reduced ferredoxin + NADP+ → Oxidized ferredoxin + H+ + NADPH  (cytosol)
   Genes: ECNA114_RS24140 or WP_000796342.1

14. hydrogen:ferredoxin oxidoreductase, EC 1.12.7.2
   Reduced ferredoxin → Oxidized ferredoxin + Hydrogen  (cytosol)

15. hydrogenase (ubiquinone-8: 2 protons), periplasmatic
   Hydrogen [cytosol] + 2 H+ [cytosol] + Ubiquinone-8 [cytosol] → 2 H+ [periplasm] + Ubiquinol-8 [cytosol]

16. Hydrogenase (menaquinone8: 2 protons), periplasmatic
   Hydrogen [cytosol] + 2 H+ [cytosol] + Menaquinone 8 [cytosol] → 2 H+ [periplasm] + Menaquinol 8 [cytosol]

17. Cytochrome oxidase, proton pump (Menaquinol), periplasmatic
   4 H+ [cytosol] + Menaquinol 8 [cytosol] + 0.5 O2 [cytosol] → H2O [cytosol] + 4 H+ [periplasm] + Menaquinone 8 [cytosol]

18. NADH dehydrogenase (menaquinone-8 & 0 protons), EC 1.6.5.3
   H+ + Menaquinone 8 + NADH → Menaquinol 8 + NAD+  (cytosol)
   Genes: ECNA114_RS09475 or WP_001295966.1
   MetaNetX MNXR83428

19. cytochrome oxidase bd (menaquinol-8: 2 protons), periplasmatic
   2 H+ [cytosol] + Menaquinol 8 [cytosol] + 0.5 O2 [cytosol] → H2O [cytosol] + 2 H+ [periplasm] + Menaquinone 8 [cytosol]

20. Dimethyl sulfoxide reductase (Menaquinol 8), EC 1.8.5.3
   Dimethyl sulfoxide + Menaquinol 8 → Dimethyl sulfide + H2O + Menaquinone 8  (cytosol)
   Genes: ECNA114_RS25185 and ECNA114_RS25175 and ECNA114_RS25180
   MetaNetX MNXR26703

21. Dimethyl sulfoxide reductase (Menaquinol), periplasmatic
   Dimethyl sulfoxide [periplasm] + Menaquinol 8 [cytosol] → Dimethyl sulfide [periplasm] + H2O [periplasm] + Menaquinone 8 [cytosol]

22. Ammonia-forming cytochrome c nitrite reductase, periplasmic (Menaquinol), periplasmatic
   2 H+ [periplasm] + 3 Menaquinol 8 [cytosol] + Nitrite [periplasm] → 2 H2O [periplasm] + 3 Menaquinone 8 [cytosol] + Ammonium [periplasm]

23. Nitrate reductase (Menaquinol-8), periplasmatic
   2 H+ [cytosol] + Menaquinol 8 [cytosol] + Nitrate [cytosol] → H2O [cytosol] + 2 H+ [periplasm] + Menaquinone 8 [cytosol] + Nitrite [cytosol]

24. Cytochrome c nitrite reductase, EC 1.7.2.2
   6 Ferricytochrome c + 2 H2O + Ammonium ⇌ 6 Ferrocytochrome C + 8 H+ + Nitrite  (cytosol)
   Genes: ECNA114_RS17570 or ECNA114_RS17575
   MetaNetX MNXR93873

25. Respiratory nitrate reductase, periplasmic (Menaquinol), periplasmatic
   Menaquinol 8 [cytosol] + Nitrate [periplasm] → H2O [periplasm] + Menaquinone 8 [cytosol] + Nitrite [periplasm]

26. Ammonia-forming cytochrome c nitrite reductase, periplasmic (Ubiquinol), periplasmatic
   2 H+ [periplasm] + Nitrite [periplasm] + 3 Ubiquinol-8 [cytosol] → 2 H2O [periplasm] + Ammonium [periplasm] + 3 Ubiquinone-8 [cytosol]

27. Trimethylamine N-oxide reductase (menaquinol 8), EC 1.6.6.9
   H+ + Menaquinol 8 + Trimethylamine N-oxide → H2O + Menaquinone 8 + trimethylamine  (cytosol)
   Genes: ECNA114_RS25175 and ECNA114_RS25180 and ECNA114_RS25185
   MetaNetX MNXR26708

28. Trimethylamine N-oxide reductase menaquinol 8 (extracellular) irreversible, periplasmatic
   H+ [periplasm] + Menaquinol 8 [cytosol] + Trimethylamine N-oxide [periplasm] → H2O [periplasm] + Menaquinone 8 [cytosol] + trimethylamine [periplasm]

29. Trimethylamine N-oxide reductase demethylmenaquinol 8 (extracellular), periplasmatic
   2-Demethylmenaquinol 8 [cytosol] + H+ [periplasm] + Trimethylamine N-oxide [periplasm] ⇌ 2-Demethylmenaquinone 8 [cytosol] + H2O [periplasm] + trimethylamine [periplasm]

30. Hydrogenase (Demethylmenaquinone-8: 2 protons), EC 1.12.99.6
   2-Demethylmenaquinone 8 + Hydrogen → 2-Demethylmenaquinol 8  (cytosol)
   Genes: (ECNA114_RS08805 or ECNA114_RS19525) and (ECNA114_RS08810 or ECNA114_RS19540)
   MetaNetX MNXR69268

31. Dimethyl sulfoxide reductase (Demethylmenaquinol 8), EC 1.8.5.3
   2-Demethylmenaquinol 8 + Dimethyl sulfoxide → 2-Demethylmenaquinone 8 + Dimethyl sulfide + H2O  (cytosol)
   Genes: ECNA114_RS25185 and ECNA114_RS25175 and ECNA114_RS25180
   MetaNetX MNXR26772

32. NADH dehydrogenase (demethylmenaquinone-8 & 0 protons), EC 1.6.5.3
   2-Demethylmenaquinone 8 + H+ + NADH → 2-Demethylmenaquinol 8 + NAD+  (cytosol)
   Genes: ECNA114_RS09475 or WP_001295966.1
   MetaNetX MNXR26765

33. Dimethyl sulfoxide reductase (2-demethylmenaquinone), periplasmatic
   2-Demethylmenaquinol 8 [cytosol] + Dimethyl sulfoxide [periplasm] → 2-Demethylmenaquinone 8 [cytosol] + Dimethyl sulfide [periplasm] + H2O [periplasm]

34. Trimethylamine N-oxide reductase (demethylmenaquinol 8), EC 1.6.6.9
   2-Demethylmenaquinol 8 + H+ + Trimethylamine N-oxide → 2-Demethylmenaquinone 8 + H2O + trimethylamine  (cytosol)
   Genes: ECNA114_RS25180 and ECNA114_RS25175 and ECNA114_RS25185
   MetaNetX MNXR26771

35. NADH dehydrogenase (ubiquinone-8 ), EC 1.6.5.3
   H+ + NADH + Ubiquinone-8 → NAD+ + Ubiquinol-8  (cytosol)
   Genes: WP_001295966.1 or ECNA114_RS09475
   MetaNetX MNXR83430

36. NADH dehydrogenase (ubiquinone-8 & 3.5 protons), periplasmatic
   4.5 H+ [cytosol] + NADH [cytosol] + Ubiquinone-8 [cytosol] → 3.5 H+ [periplasm] + NAD+ [cytosol] + Ubiquinol-8 [cytosol]

37. Nitrate reductase (Ubiquinol-8), periplasmatic
   2 H+ [cytosol] + Nitrate [cytosol] + Ubiquinol-8 [cytosol] → H2O [cytosol] + 2 H+ [periplasm] + Nitrite [cytosol] + Ubiquinone-8 [cytosol]

38. Respiratory nitrate reductase, periplasmic (Ubiquinol), periplasmatic
   Nitrate [periplasm] + Ubiquinol-8 [cytosol] → H2O [periplasm] + Nitrite [periplasm] + Ubiquinone-8 [cytosol]

39. sn-glycerol 3-phosphate:quinone oxidoreductase
   Glycerol 3-phosphate + Chinone ⇌ Dihydroxyacetone phosphate + Hydroquinone  (cytosol)
   Genes: WP_000448164.1